AGORA2 Escherichia coli O104 H4 str 11 4522: Terpenoid backbone biosynthesis
Organism: Escherichia coli O104 H4 str 11 4522
20 reactions and 16 genes.

1. 1-deoxy-D-xylulose 5-phosphate synthase (DXPS), EC 4.1.3.37
   Glyceraldehyde 3-phosphate + proton + Pyruvate => Carbon dioxide + 1-deoxy-D-xylulose 5-phosphate  (cytosol)
   Genes: 1068615.3.3758.peg

2. 1-deoxy-D-xylulose reductoisomerase, reversible (DXPRIr), EC 1.1.1.267
   1-deoxy-D-xylulose 5-phosphate + proton + Nicotinamide adenine dinucleotide phosphate - reduced <=> 2-C-methyl-D-erythritol 4-phosphate + Nicotinamide adenine dinucleotide phosphate  (cytosol)
   Genes: EUIG_RS08545 or WP_000811923.1

3. 2-C-methyl-D-erythritol 4-phosphate cytidylyltransferase (MEPCT), EC 2.7.7.60
   2-C-methyl-D-erythritol 4-phosphate + CTP + proton => 4-(cytidine 5-diphospho)-2-C-methyl-D-erythritol + Diphosphate  (cytosol)
   Genes: WP_000246138.1 or EUIG_RS18395

4. 4-(cytidine 5-diphospho)-2-C-methyl-D-erythritol kinase (CDPMEK), EC 2.7.1.148
   4-(cytidine 5-diphospho)-2-C-methyl-D-erythritol + ATP => 2-phospho-4-(cytidine 5-diphospho)-2-C-methyl-D-erythritol + ADP + proton  (cytosol)
   Genes: EUIG_RS02670

5. 2-C-methyl-D-erythritol 2,4-cyclodiphosphate synthase (MECDPS), EC 4.6.1.12
   2-phospho-4-(cytidine 5-diphospho)-2-C-methyl-D-erythritol => 2-C-methyl-D-erythritol 2,4-cyclodiphosphate + CMP  (cytosol)
   Genes: WP_001219242.1 or EUIG_RS18400

6. 2C-methyl-D-erythritol 2,4 cyclodiphosphate dehydratase (MECDPDH2), EC 1.17.7.1
   2-C-methyl-D-erythritol 2,4-cyclodiphosphate + Nicotinamide adenine dinucleotide - reduced => 1-hydroxy-2-methyl-2-(E)-butenyl 4-diphosphate + Water + Nicotinamide adenine dinucleotide  (cytosol)
   Genes: EUIG_RS19440

7. 1-hydroxy-2-methyl-2-(E)-butenyl 4-diphosphate reductase (dmpp) (DMPPS), EC 1.17.1.2
   1-hydroxy-2-methyl-2-(E)-butenyl 4-diphosphate + proton + Nicotinamide adenine dinucleotide - reduced => Dimethylallyl diphosphate + Water + Nicotinamide adenine dinucleotide  (cytosol)
   Genes: WP_001166395.1 or EUIG_RS09235

8. Dimethylallyl-diphosphate:aspulvinone-E dimethylallyltransferase (DMADPMAT)
   Aspulvinone E + 2 Dimethylallyl diphosphate <=> Aspulvinone H + 2 Diphosphate  (cytosol)
   Genes: EUIG_RS11295

9. 4-hydroxy-3-methylbut-2-enyl diphosphate reductase (NADP), reversible (DMPPS2r), EC 1.17.1.2
   1-hydroxy-2-methyl-2-(E)-butenyl 4-diphosphate + proton + Nicotinamide adenine dinucleotide phosphate - reduced <=> Dimethylallyl diphosphate + Water + Nicotinamide adenine dinucleotide phosphate  (cytosol)
   Genes: EUIG_RS09235 or WP_001166395.1

10. dimethylallyl-diphosphate:leachianone-G 2-dimethylallyltransferase (LCNGDMAT)
   Dimethylallyl diphosphate + Leachianone G <=> Diphosphate + Sophoraflavanone G  (cytosol)
   Genes: EUIG_RS10490

11. dimethylallyl-diphosphate:naringenin 8-dimethylallyltransferase (NGNDMAT)
   Dimethylallyl diphosphate + Naringenin <=> Flavaprenin + Diphosphate  (cytosol)
   Genes: EUIG_RS11850

12. 1-hydroxy-2-methyl-2-(E)-butenyl 4-diphosphate reductase (ipdp) (IPDPS), EC 1.17.1.2
   1-hydroxy-2-methyl-2-(E)-butenyl 4-diphosphate + proton + Nicotinamide adenine dinucleotide - reduced => Water + Isopentenyl diphosphate + Nicotinamide adenine dinucleotide  (cytosol)
   Genes: WP_001166395.1 or EUIG_RS09235

13. geranylgeranyltranstransferase (GGTT), EC 2.5.1.81
   2-trans,6-trans,10-trans-geranylgeranyl diphosphate(3-) + Isopentenyl diphosphate => all-trans-Pentaprenyl diphosphate + Diphosphate  (cytosol)
   Genes: EUIG_RS15815

14. trans-pentaprenyltranstransferase (PPTT), EC 2.5.1.90
   Isopentenyl diphosphate + all-trans-Pentaprenyl diphosphate => all-trans-Hexaprenyl diphosphate + Diphosphate  (cytosol)
   Genes: EUIG_RS15815

15. trans-hexaprenyltranstransferase (HEXTT), EC 2.5.1.30
   all-trans-Hexaprenyl diphosphate + Isopentenyl diphosphate => all-trans-Heptaprenyl diphosphate + Diphosphate  (cytosol)
   Genes: EUIG_RS15815

16. all-trans-Heptaprenyltransferase (HETT), EC 2.5.1.90
   all-trans-Heptaprenyl diphosphate + Isopentenyl diphosphate => all-trans-Octaprenyl diphosphate + Diphosphate  (cytosol)
   Genes: EUIG_RS15815

17. prenyl transferase (PREN), EC 2.5.1.30
   Farnesyl diphosphate + 4 Isopentenyl diphosphate => all-trans-Heptaprenyl diphosphate + 4 Diphosphate  (cytosol)

18. isopentenyl-diphosphateNAD(P)+ oxidoreductase (IPDPS2), EC 1.17.1.2
   1-hydroxy-2-methyl-2-(E)-butenyl 4-diphosphate + proton + Nicotinamide adenine dinucleotide phosphate - reduced => Water + Isopentenyl diphosphate + Nicotinamide adenine dinucleotide phosphate  (cytosol)
   Genes: WP_001166395.1 or EUIG_RS09235

19. S-prenyl-L-cysteine:oxygen oxidoreductase (PCYSOR)
   Water + O2 + Prenyl-L-cysteine => L-cysteine + Hydrogen peroxide + Prenal  (cytosol)
   Genes: WP_001295196.1

20. solanesyl-diphosphate:4-hydroxybenzoate nonaprenyltransferase (SDPNPT)
   4-hydroxybenzoate + all-trans-Nonaprenyl diphosphate; solanesyl diphosphate <=> Nonaprenyl-4-hydroxybenzoate + Diphosphate  (cytosol)
   Genes: EUIG_RS11295